Cardiolipin Biosynthesis CL(10:0/a-17:0/19:0/22:0) (SMP0179929)

Organism: Homo sapiens
Category: Metabolic

Summary
Cardiolipin (CL) is an important component of the inner mitochondrial membrane where it constitutes about 20% of the total lipid composition. It is essential for the optimal function of numerous enzymes that are involved in mitochondrial energy metabolism (Wikipedia). Cardiolipin biosynthesis occurs mainly in the mitochondria, but there also exists an alternative synthesis route for CDP-diacylglycerol that takes place in the endoplasmic reticulum. This second route may supplement this pathway. All membrane-localized enzymes are coloured dark green in the image. First, dihydroxyacetone phosphate (or glycerone phosphate) from glycolysis is used by the cytosolic enzyme glycerol-3-phosphate dehydrogenase [NAD(+)] to synthesize sn-glycerol 3-phosphate. Second, the mitochondrial outer membrane enzyme glycerol-3-phosphate acyltransferase esterifies an acyl-group to the sn-1 position of sn-glycerol 3-phosphate to form 1-acyl-sn-glycerol 3-phosphate (lysophosphatidic acid or LPA). Third, the enzyme 1-acyl-sn-glycerol-3-phosphate acyltransferase converts LPA into phosphatidic acid (PA or 1,2-diacyl-sn-glycerol 3-phosphate) by esterifying an acyl-group to the sn-2 position of the glycerol backbone. PA is then transferred to the inner mitochondrial membrane to continue cardiolipin synthesis. Fourth, magnesium-dependent phosphatidate cytidylyltransferase catalyzes the conversion of PA into CDP-diacylglycerol. Fifth, CDP-diacylglycerol--glycerol-3-phosphate 3-phosphatidyltransferase synthesizes phosphatidylglycerophosphate (PGP). Sixth, phosphatidylglycerophosphatase and protein-tyrosine phosphatase dephosphorylates PGP to form phosphatidylglycerol (PG). Last, cardiolipin synthase catalyzes the synthesis of cardiolipin by transferring a phosphatidyl group from a second CDP-diacylglycerol to PG. It requires a divalent metal cation cofactor.

References
PMID 16678169, PMID 21173190, PMID 22409430, PMID 16460752, PMID 24549054, PMID 7772607, PMID 14702039, PMID 17974005